Transport in an organism or community that the file does not name
Subsystem of Devosiaceae (asaldivar93/cobra), a genome-scale metabolic model of an organism or community that the file does not name. It holds 124 reactions and 275 genes.
The model file names no subsystems; reactions are grouped by the subsystem or pathway that their identifiers have in BiGG, VMH, KEGG or MetaCyc, so a group may be only a fragment of its pathway.

reaction | equation | compartment | EC | gene rule | PMID
_RXN_16650_Deae | C6 [cytosol] ⇌ CPD-17927 [periplasm] + Di trans poly cis Undecaprenyl diphosphate [periplasm] | several | - | EG10748 or EG10605 or G7322 or G7668 | -
_1852_RXN_Deae | Ubiquinone [intramembrane] + 2 Hydroxidodioxidosulfidosulfate(1-) [cytosol] → Tetrathionate [cytosol] + Ubiquinol [intramembrane] | several | - | G-9553 or G-9552 | -
_DIHYDROOROTATE_DEHYDROGENASE_RXN_Deae | (S)-Dihydroorotate [cytosol] + Ubiquinone [intramembrane] ⇌ Ubiquinol [intramembrane] + Orotate [cytosol] | several | - | EG10807 or AT5G23300 | -
_L_LACTDEHYDROGFMN_RXN_Deae | L-Lactate [cytosol] + Ubiquinone [intramembrane] → Ubiquinol [intramembrane] + Pyruvate [cytosol] | several | - | EG11963 | -
_EX_PYRUVATE_Deae | PYRUVATE [extracellular] ⇌ Pyruvate [cytosol] | several | - | - | -
_RXN_20917_Deae | D-Lactate [cytosol] + Ubiquinone [intramembrane] → Ubiquinol [intramembrane] + Pyruvate [cytosol] | several | - | - | -
_RXN0_6373_Deae | D-Glucose [cytosol] + Ubiquinone [intramembrane] ⇌ Ubiquinol [intramembrane] + D Glucono 1 5 lactone [cytosol] | several | - | EG10369 | -
_RXN66_550_Deae | Ubiquinone [intramembrane] + ETF-Reduced [cytosol] ⇌ Ubiquinol [intramembrane] + ETF-Oxidized [cytosol] + PROTON cy [cytosol] | several | - | HS10326 | -
_RXN_9558_Deae | Nicotinamide adenine dinucleotide - reduced [cytosol] + PROTON cy [cytosol] + a ( 2-trans-11-cis)-octadeca-2,11-dienoyl-[acyl-carrier protein] [cytosol] ⇌ Cis-octadec-11-enoyl-[acyl-carrier protein] (n-C18:1) [periplasm] + Nicotinamide adenine dinucleotide [cytosol] | several | - | EG11528 | -
_NICOTINATE_DEHYDROGENASE_RXN_Deae | Nicotinate [cytosol] + 2 Cytochromes-C-Oxidized [periplasm] + H2O [cytosol] ⇌ 6-Hydroxynicotinate [cytosol] + 2 PROTON cy [cytosol] + 2 a reduced c-type cytochrome [periplasm] | several | - | G1G01-4212 or G1G01-4213 | -
_CYTOCHROME_C_OXIDASE_RXN_Deae | 8 PROTON cy [cytosol] + O2 [cytosol] + 4 a reduced c-type cytochrome [periplasm] → 4 PROTON pe [periplasm] + 2 H2O [cytosol] + 4 Cytochromes-C-Oxidized [periplasm] | several | - | G-80517 or G-80518 or G-80513 or G-80514 or G-80515 or G-80516 or AT4G37830 or AT2G47380 or AT3G15640 or AT1G80230 or ATMG00730 or ATMG00160 or ATMG01360 or Q0045 or Q0250 or Q0275 or YGL187C or YNL052W or YHR051W or YMR256C or YLR395C or YDL067C or YLR038C or YGL191W or BSU14920 or BSU14910 or BSU14900 or BSU14890 or HS00026 or HS00027 or HS00028 or HS05494 or HS11312 or HS06090 or HS03462 or HS05010 or HS09158 or HS03606 or HS05498 or HS05077 or HS11040 or HS08711 or G-12464 or G-12465 or G-12466 | -
_RXN_2861_Deae | 2 Cytochromes-C-Oxidized [periplasm] + Methanol [periplasm] → 2 a reduced c-type cytochrome [periplasm] + Formaldehyde [cytosol] + 2 PROTON cy [cytosol] | several | - | G-2982 or G-2981 or G-2984 or G-2983 or G-2988 or G-2987 | -
_METHANE_MONOOXYGENASE_RXN_Deae | Methane [periplasm] + Nicotinamide adenine dinucleotide - reduced [cytosol] + O2 [cytosol] + PROTON cy [cytosol] → Methanol [cytosol] + Nicotinamide adenine dinucleotide [cytosol] + H2O [cytosol] | several | - | G-2923 or G-2922 or G-2921 or G-2924 or G-2925 or G-2926 or G-2932 or G-2931 or G-2930 or G-2929 or G-2928 or G-2927 | - Closed in the default model.
_RXN_19739_Deae | 3'-phosphoadenosine 5'-{3-[(3R)-4-({3-[(2-{[(2E)-4-carboxybut-2-enoyl]sulfanyl}ethyl)amino]-3-oxopropyl}amino)-3-hydroxy-2,2-dimethyl-4-oxobutyl] dihydrogen diphosphate} [cytosol] + PROTON cy [cytosol] + Sodium [cytosol] → CO2 [cytosol] + Crotonoyl-CoA [cytosol] + Sodium [periplasm] | several | - | G-637 or G-636 or G-635 or G-634 | -
_NADH_DEHYDROG_A_RXN_Deae | Ubiquinone [intramembrane] + Nicotinamide adenine dinucleotide - reduced [cytosol] + 5 PROTON cy [cytosol] ⇌ Nicotinamide adenine dinucleotide [cytosol] + Ubiquinol [intramembrane] + 4 PROTON pe [periplasm] | several | - | AT4G20150 or AT2G31490 or AT2G27730 or AT2G42310 or AT3G57785 or AT5G63510 or AT3G48680 or AT1G47260 or AT5G66510 or AT3G47930 or ATMG00516 or ATMG01120 or ATMG00665 or ATMG00513 or ATMG00060 or ATMG00510 or AT1G49140 or ATMG00070 or AT5G52840 or AT3G08610 or AT2G47690 or AT4G16450 or AT2G02050 or AT3G12260 or AT3G03100 or AT2G33220 or AT5G67590 or AT5G11770 or AT1G79010 or AT4G02580 or AT2G20360 or AT5G08530 or AT5G37510 or SYNPCC7942_1743 or SYNPCC7942_1344 or SYNPCC7942_1182 or SYNPCC7942_1181 or SYNPCC7942_1982 or SYNPCC7942_2234 or SYNPCC7942_0413 or SYNPCC7942_1345 or SYNPCC7942_1346 or SYNPCC7942_1180 or SYNPCC7942_1415 or SYNPCC7942_1343 or SYNPCC7942_1976 or SYNPCC7942_1977 or SYNPCC7942_2092 or SYNPCC7942_2091 or SYNPCC7942_2093 or SYNPCC7942_2094 or HS08459 or HS11253 or HS09641 or HS03332 or HS03864 or HS07258 or HS09799 or HS09048 or G66-32694 or HS08339 or HS00422 or HS00036 or HS00035 or HS00034 or HS00033 or HS00032 or HS00031 or HS00030 or HS00112 or HS05364 or HS03370 or HS16402 or HS05385 or HS06589 or HS04297 or HS09632 or HS00037 or HS05206 or G66-33023 or HS10204 or HS05539 or HS04875 or HS14193 or HS06786 or HS07466 or HS09335 or HS01908 or HS09208 or HS06175 or HS00843 or HS04271 or HS01679 or HS09306 or HS03223 or HS07729 or EG12083 or EG12084 or EG12086 or EG11774 or EG12087 or EG12089 or EG12093 or EG11773 or EG12092 or EG12091 or EG12090 or EG12088 or EG12082 | -
_ATP_cy_syn_Deae | ADP [cytosol] + Phosphate [cytosol] + 4 PROTON pe [periplasm] → ATP [cytosol] + H2O [cytosol] + 3 PROTON cy [cytosol] | several | - | - | -
_TRANS_RXN0_226_Deae | PROTON pe [periplasm] + N-(N-acetyl-4-O-(2-(acetylamino)-2-deoxy-beta-D-glucopyranosyl)-1,6-anhydro-beta-muramoyl)-L-alanyl-D-gamma-glutamyl-(6R)-6-carboxy-L-lysyl-D-alanine [periplasm] ⇌ PROTON cy [cytosol] + N-(N-acetyl-4-O-(2-(acetylamino)-2-deoxy-beta-D-glucopyranosyl)-1,6-anhydro-beta-muramoyl)-L-alanyl-D-gamma-glutamyl-(6R)-6-carboxy-L-lysyl-D-alanine [cytosol] | several | - | EG12183 | -
_EX_Pi_Deae | PROTON pe [periplasm] + Phosphate [extracellular] → PROTON cy [cytosol] + Phosphate [cytosol] | several | - | - | -
_EX_FE_2_Deae | Fe2+ [extracellular] + PROTON pe [periplasm] → Fe2+ [cytosol] + PROTON cy [cytosol] | several | - | - | -
_EX_NA__Deae | Sodium [extracellular] + PROTON pe [periplasm] → Sodium [cytosol] + PROTON cy [cytosol] | several | - | - | -
_EX_MG_2_Deae | Magnesium [extracellular] + PROTON pe [periplasm] → Magnesium [cytosol] + PROTON cy [cytosol] | several | - | - | -
_EX_CO_2_Deae | Co2+ [extracellular] + PROTON pe [periplasm] → Co2+ [cytosol] + PROTON cy [cytosol] | several | - | - | -
_EX_CL__Deae | Chloride [extracellular] + PROTON pe [periplasm] → Chloride [cytosol] + PROTON cy [cytosol] | several | - | - | -
_SULFITE_DEHYDROGENASE_RXN_Deae | 2 Cytochromes-C-Oxidized [periplasm] + Sulfite [cytosol] + H2O [cytosol] → 2 a reduced c-type cytochrome [periplasm] + 2 PROTON cy [cytosol] + Sulfate [cytosol] | several | - | G-9518 or G-9517 | -
_HAONITRO_RXN_Deae | Hydroxylamine [cytosol] + H2O [cytosol] + 4 Cytochromes-C-Oxidized [periplasm] → 4 a reduced c-type cytochrome [periplasm] + 5 PROTON cy [cytosol] + Nitrite [cytosol] | several | - | G-17991 or G-3842 or G-3841 or G-15259 or G-15258 or G-2864 | -
_TRANS_RXN0_239_Deae | Nitrate [periplasm] + Nitrite [cytosol] ⇌ Nitrate [cytosol] + Nitrite [periplasm] | several | - | EG10642 or EG12153 | -
_RXN_11236_Deae | Nitrate [cytosol] + Ubiquinol [intramembrane] → Ubiquinone [intramembrane] + Nitrite [cytosol] + H2O [cytosol] | several | - | G-252 or G-251 or G-10240 | - Closed in the default model.
_11022_RXN_Deae | 2 Cytochromes-C-Oxidized [periplasm] + Ubiquinol [intramembrane] → Ubiquinone [intramembrane] + 2 a reduced c-type cytochrome [periplasm] + 4 PROTON pe [periplasm] | several | - | GQT-5779 or GQT-5777 or GQT-5778 or GQT-5776 or AT3G02090 or AT1G51980 or AT5G13430 or AT3G27240 or ATMG00220 or G-15262 or G3O-31243 or HS00029 or HS11349 or HS09867 or HS00277 or HS06753 or HS10708 or HS08128 or HS09077 or HS15855 or HS05111 | -
_EX_CH4_Deae | Methane [extracellular] ⇌ Methane [periplasm] | several | - | - | -
_RXN_12219_Deae | Methane [periplasm] + Ubiquinol [intramembrane] + O2 [cytosol] → Ubiquinone [intramembrane] + Methanol [periplasm] + H2O [periplasm] | several | - | G-2941 or G-2943 or G-2945 | - Closed in the default model.
_EX_METOH_1_Deae | Methanol [periplasm] → Methanol [cytosol] | several | - | - | - Closed in the default model.
_EX_METOH_Deae | Methanol [extracellular] → Methanol [periplasm] | several | - | - | - Closed in the default model.
_EX_O2_Deae | O2 [extracellular] ⇌ O2 [cytosol] | several | - | - | -
_EX_NO3_1_Deae | Nitrate [extracellular] ⇌ Nitrate [periplasm] | several | - | - | -
_EX_NO3_Deae | Nitrate [periplasm] + ATP [cytosol] + H2O [cytosol] → Nitrate [cytosol] + ADP [cytosol] + Phosphate [cytosol] + PROTON cy [cytosol] | several | - | - | -
_EX_SO4_Deae | Sulfate [extracellular] + ATP [cytosol] + H2O [cytosol] → Sulfate [cytosol] + ADP [cytosol] + Phosphate [cytosol] + PROTON cy [cytosol] | several | - | - | -
_DALA_Deae | D-Alanine [periplasm] ⇌ D-Alanine [cytosol] | several | - | - | -
_starch_Deae | cyclodextrin [extracellular] ⇌ cyclodextrin [cytosol] | several | - | - | -
_TRANS_RXN_161_Deae | Hpr-pi-phospho-L-histidines [cytosol] + Galactitol [periplasm] → Galactitol 1-phosphate [cytosol] + Hpr-Histidine [cytosol] | several | - | EG12414 or EG12415 or EG12416 | -
_RXN_18028_Deae | Teichoic-P-Gro-Glc [cytosol] + ATP [cytosol] + H2O [cytosol] → Teichoic-P-Gro-Glc [periplasm] + ADP [cytosol] + Phosphate [cytosol] + PROTON cy [cytosol] | several | - | BSU35710 or BSU35700 | -
_63216_RXN_Deae | 1-Phosphatidyl-2-O-D-Ala-Glycerol [periplasm] + Teichoic-P-Gro-Glc [periplasm] ⇌ 4-O-[{2-D-alanyl-(2R)-glycerophospho}n-((2R)-glycerylphospho)]-N-acetyl-beta-D-mannosaminyl-(1->4)-N-acetyl-alpha-D-glucosaminyl-diphospho-ditrans,octacis-undecaprenol [periplasm] + 1,2-diacyl-sn-glycero-3-phospho-(1'-sn-glycerol) [cytosol] | several | - | BSU38510 | -
_TEICHOICSYN8_RXN_Deae | C6 [cytosol] + 4-O-[{2-D-alanyl-(2R)-glycerophospho}n-((2R)-glycerylphospho)]-N-acetyl-beta-D-mannosaminyl-(1->4)-N-acetyl-alpha-D-glucosaminyl-diphospho-ditrans,octacis-undecaprenol [periplasm] + H2O [periplasm] → (2Z,6Z,10Z,14Z,18Z,22Z,26Z,30Z,34E,38E)-3,7,11,15,19,23,27,31,35,39,43-undecamethyltetratetraconta-2,6,10,14,18,22,26,30,34,38,42-undecaen-1-yl phosphate [cytosol] + Gro-P-Teichoic-peptidoglycan [periplasm] + 2 PROTON pe [periplasm] + Di trans poly cis Undecaprenyl diphosphate [periplasm] | several | - | BSU35840 or BSU35650 or BSU35520 | -
_RXN_18013_Deae | D-Ala-DltC [cytosol] + 1,2-diacyl-sn-glycero-3-phospho-(1'-sn-glycerol) [cytosol] → 1-Phosphatidyl-2-O-D-Ala-Glycerol [periplasm] + D-alanine-carrier-protein [cytosol] | several | - | G-44675 or BSU38530 or G-44692 or G-44722 | -
_RXN1G_474_Deae | ATP [cytosol] + CPD1G-1354 [cytosol] + H2O [cytosol] → ADP [cytosol] + CPD1G-1354 [periplasm] + Phosphate [cytosol] + PROTON cy [cytosol] | several | - | G185E-5445 | -
_RXN1G_473_Deae | ATP [cytosol] + CPD1G-1353 [cytosol] + H2O [cytosol] → ADP [cytosol] + CPD1G-1353 [periplasm] + Phosphate [cytosol] + PROTON cy [cytosol] | several | - | G185E-5445 | -
_RXN1G_472_Deae | ATP [cytosol] + CPD1G-1346 [cytosol] + H2O [cytosol] → ADP [cytosol] + CPD1G-1346 [periplasm] + Phosphate [cytosol] + PROTON cy [cytosol] | several | - | G185E-5445 | -
_RXN1G_470_Deae | ATP [cytosol] + CPD1G-1345 [cytosol] + H2O [cytosol] → ADP [cytosol] + CPD1G-1345 [periplasm] + Phosphate [cytosol] + PROTON cy [cytosol] | several | - | G185E-5445 | -
_RXN1G_137_Deae | ATP [cytosol] + CPD1G-1344 [cytosol] + H2O [cytosol] → ADP [cytosol] + CPD1G-1344 [periplasm] + Phosphate [cytosol] + PROTON cy [cytosol] | several | - | G185E-5445 | -
_EX_L_ALPHA_ALANINE_Deae | L-ALPHA-ALANINE [extracellular] ⇌ L-Alanine [cytosol] | several | - | - | -
_EX_ARG_Deae | ARG [extracellular] ⇌ L-Arginine [cytosol] | several | - | - | -
_EX_ASN_Deae | ASN [extracellular] ⇌ L-Asparagine [cytosol] | several | - | - | -
_EX_L_ASPARTATE_Deae | L-ASPARTATE [extracellular] ⇌ 1-deoxy-1-(N6-lysino)-D-fructose [cytosol] | several | - | - | -
_EX_CYS_Deae | CYS [extracellular] ⇌ L-Cysteine [cytosol] | several | - | - | -
_EX_GLT_Deae | GLT [extracellular] ⇌ L-Glutamate [cytosol] | several | - | - | -
_EX_GLN_Deae | GLN [extracellular] ⇌ L-Glutamine [cytosol] | several | - | - | -
_EX_HIS_Deae | HIS [extracellular] ⇌ L-Histidine [cytosol] | several | - | - | -
_EX_GLY_Deae | GLY [extracellular] ⇌ Glycine [cytosol] | several | - | - | -
_GLY_Deae | Glycine [cytosol] ⇌ Glycine [periplasm] | several | - | - | -
_EX_ILE_Deae | ILE [extracellular] ⇌ L-Isoleucine [cytosol] | several | - | - | -
_EX_LEU_Deae | LEU [extracellular] ⇌ L-Leucine [cytosol] | several | - | - | -
_EX_LYS_Deae | LYS [extracellular] ⇌ L-Lysine [cytosol] | several | - | - | -
_EX_PHE_Deae | PHE [extracellular] ⇌ L-Phenylalanine [cytosol] | several | - | - | -
_EX_PRO_Deae | PRO [extracellular] ⇌ L-Proline [cytosol] | several | - | - | -
_EX_SER_Deae | SER [extracellular] ⇌ L-Serine [cytosol] | several | - | - | -
_EX_THR_Deae | THR [extracellular] ⇌ L-Threonine [cytosol] | several | - | - | -
_EX_TRP_Deae | TRP [extracellular] ⇌ L-Tryptophan [cytosol] | several | - | - | -
_EX_TYR_Deae | TYR [extracellular] ⇌ L-Tyrosine [cytosol] | several | - | - | -
_EX_VAL_Deae | VAL [extracellular] ⇌ L-Valine [cytosol] | several | - | - | -
_EX_RIBOSE_5P_Deae | RIBOSE-5P [extracellular] ⇌ D-Ribose 5-phosphate [cytosol] | several | - | - | -
_EX_FRUCTOSE_16_DIPHOSPHATE_Deae | FRUCTOSE-16-DIPHOSPHATE [extracellular] ⇌ 1,6-di-O-phosphono-beta-D-fructofuranose [cytosol] | several | - | - | -
_EX_FRUCTOSE_6P_Deae | FRUCTOSE-6P [extracellular] ⇌ Beta-D-Fructose 6-phosphate [cytosol] | several | - | - | -
_EX_GAP_Deae | GAP [extracellular] ⇌ Glyceraldehyde 3-phosphate [cytosol] | several | - | - | -
_EX_CPD_2961_Deae | CPD-2961 [extracellular] ⇌ 6-Phospho-D-gluconate [cytosol] | several | - | - | -
_EX_2_KETO_3_DEOXY_6_P_GLUCONATE_Deae | 2-KETO-3-DEOXY-6-P-GLUCONATE [extracellular] ⇌ 2-Dehydro-3-deoxy-D-gluconate 6-phosphate [cytosol] | several | - | - | -
_EX_G3P_Deae | G3P [extracellular] ⇌ 3-Phospho-D-glycerate [cytosol] | several | - | - | -
_EX_PHOSPHO_ENOL_PYRUVATE_Deae | PHOSPHO-ENOL-PYRUVATE [extracellular] ⇌ Phosphoenolpyruvate [cytosol] | several | - | - | -
_EX_ACETYL_COA_Deae | ACETYL-COA [extracellular] ⇌ Acetyl-CoA [cytosol] | several | - | - | -
_EX_SUC_Deae | SUC [extracellular] ⇌ Succinate [cytosol] | several | - | - | -
_R601_RXN_Deae | Fumarate [cytosol] + Menaquinol [intramembrane] ⇌ Menaquinone [intramembrane] + Succinate [cytosol] | several | - | EG10330 or EG10331 or EG10332 or EG10333 or HP0193 or HP0192 or HP0191 | -
_RXNI_3_Deae | L-Malate [cytosol] + Menaquinone [intramembrane] → Menaquinol [intramembrane] + Oxaloacetate [cytosol] | several | - | HP0086 | -
_EX_Menaquinols_Deae | Menaquinols [extracellular] ⇌ Menaquinol [intramembrane] | several | - | - | -
_RXN0_6259_Deae | 3 Menaquinone [intramembrane] + Protoporphyrinogen IX [cytosol] → Protoporphyrin [cytosol] + 3 Menaquinol [intramembrane] | several | - | EG11485 | -
_SUCCINATE_DEHYDROGENASE_UBIQUINONE_RXN_Deae | Succinate [cytosol] + Ubiquinone [intramembrane] → Ubiquinol [intramembrane] + Fumarate [cytosol] | several | - | EG10934 or EG10933 or EG10932 or EG10931 or YDR178W or YKL141W or YKL148C or YLL041C or HS04095 or HS01106 or HS07690 or HS07014 or AT5G66760 or AT5G40650 or AT5G09600 or AT4G32210 or AT2G46505 or AT1G47420 or AT1G08480 or AT5G62575 or AT3G47833 or AT2G46390 | -
_EX_FUM_Deae | FUM [extracellular] ⇌ Fumarate [cytosol] | several | - | - | -
_EX_MAL_Deae | MAL [extracellular] ⇌ L-Malate [cytosol] | several | - | - | -
_MALATE_DEHYDROGENASE_ACCEPTOR_RXN_Deae | L-Malate [cytosol] + Ubiquinone [intramembrane] → Ubiquinol [intramembrane] + Oxaloacetate [cytosol] | several | - | EG12069 | -
_EX_CIT_Deae | CIT [extracellular] ⇌ Citrate [cytosol] | several | - | - | -
_EX_GLYCERATE_Deae | GLYCERATE [extracellular] ⇌ (R)-Glycerate [cytosol] | several | - | - | -
_EX_PPI_Deae | PPI [extracellular] ⇌ Diphosphate [cytosol] | several | - | - | -
_EX_THIAMINE_PYROPHOSPHATE_Deae | THIAMINE-PYROPHOSPHATE [extracellular] ⇌ Thiamine diphosphate [cytosol] | several | - | - | -
_EX_RIBOFLAVIN_Deae | RIBOFLAVIN [extracellular] ⇌ Riboflavin [cytosol] | several | - | - | -
_EX_ADENOSYLCOBALAMIN_Deae | ADENOSYLCOBALAMIN [extracellular] ⇌ Adenosylcobalamin [cytosol] | several | - | - | -
_EX_Ubiquinols_Deae | Ubiquinols [extracellular] ⇌ Ubiquinol [intramembrane] | several | - | - | -
_EX_CO_A_Deae | CO-A [extracellular] ⇌ Coenzyme A [cytosol] | several | - | - | -
_EX_FMN_Deae | FMN [extracellular] ⇌ FMN [cytosol] | several | - | - | -
_EX_10_FORMYL_THF_Deae | 10-FORMYL-THF [extracellular] ⇌ 10-Formyltetrahydrofolate [cytosol] | several | - | - | -
_EX_FAD_Deae | FAD [extracellular] ⇌ Flavin adenine dinucleotide oxidized [cytosol] | several | - | - | -
_EX_GLUTATHIONE_Deae | GLUTATHIONE [extracellular] ⇌ Reduced glutathione [cytosol] | several | - | - | -
_EX_2_OCTAPRENYLPHENOL_Deae | 2-OCTAPRENYLPHENOL [extracellular] ⇌ 2-Octaprenylphenol [cytosol] | several | - | - | -
_EX_METHYLENE_THF_Deae | METHYLENE-THF [extracellular] ⇌ 5,10-Methylenetetrahydrofolate [cytosol] | several | - | - | -
_EX_PYRIDOXAL_PHOSPHATE_Deae | PYRIDOXAL_PHOSPHATE [extracellular] ⇌ Pyridoxal 5'-phosphate [cytosol] | several | - | - | -
_EX_S_ADENOSYLMETHIONINE_Deae | S-ADENOSYLMETHIONINE [extracellular] ⇌ (S)-S-adenosyl-L-methionine [cytosol] | several | - | - | -
_ADOMET_DMK_METHYLTRANSFER_RXN_Deae | 2-Demethylmenaquinol 8 [cytosol] + (S)-S-adenosyl-L-methionine [cytosol] → S-Adenosyl-L-homocysteine [cytosol] + PROTON cy [cytosol] + Menaquinol [intramembrane] | several | - | EG11473 | -
_DHHB_MELTRANSFER_RXN_Deae | 2-Octaprenyl-3-methyl-5-hydroxy-6-methoxy-1,4-benzoquinol [cytosol] + (S)-S-adenosyl-L-methionine [cytosol] → S-Adenosyl-L-homocysteine [cytosol] + Ubiquinol [intramembrane] + PROTON cy [cytosol] | several | - | - | -
_EX_THF_Deae | THF [extracellular] ⇌ 5,6,7,8-Tetrahydrofolate [cytosol] | several | - | - | -
_EX_PROTOHEME_Deae | PROTOHEME [extracellular] ⇌ Protoheme [cytosol] | several | - | - | -
_EX_GDP_MANNOSE_Deae | GDP-MANNOSE [extracellular] ⇌ GDP-D-mannose [cytosol] | several | - | - | -
_EX_Glycogens_Deae | Glycogens [extracellular] ⇌ Glycogen [cytosol] | several | - | - | -
_EX_SUCROSE_Deae | SUCROSE [extracellular] ⇌ Sucrose [cytosol] | several | - | - | -
_EX_HYDROGEN_MOLECULE_Deae | HYDROGEN-MOLECULE [extracellular] ⇌ H2 [cytosol] | several | - | - | -
_EX_ETOH_Deae | ETOH [extracellular] ⇌ Ethanol [cytosol] | several | - | - | -
_EX_PROPIONATE_Deae | PROPIONATE [extracellular] ⇌ CH3-CH2-COO(-) [cytosol] | several | - | - | -
_EX_PROPANE_1_2_DIOL_Deae | PROPANE-1-2-DIOL [extracellular] ⇌ (S)-Propane-1,2-diol [cytosol] | several | - | - | -
_EX_CPD_10353_Deae | CPD-10353 [extracellular] ⇌ R Acetoin [cytosol] | several | - | - | -
_EX_BUTANEDIOL_Deae | BUTANEDIOL [extracellular] ⇌ (2R,3R)-butane-2,3-diol [cytosol] | several | - | - | -
_EX_BUTANOL_Deae | BUTANOL [extracellular] ⇌ 1-Butanol [cytosol] | several | - | - | -
_EX_ACETONE_Deae | ACETONE [extracellular] ⇌ Acetone [cytosol] | several | - | - | -
_EX_FORMATE_Deae | FORMATE [extracellular] ⇌ Formate [cytosol] | several | - | - | -
_EX_CARBON_DIOXIDE_Deae | CARBON-DIOXIDE [extracellular] ⇌ CO2 [cytosol] | several | - | - | -
_EX_ACET_Deae | ACET [extracellular] ⇌ Acetate [cytosol] | several | - | - | -
_EX_BUTYRIC_ACID_Deae | BUTYRIC_ACID [extracellular] ⇌ 1-butanoate [cytosol] | several | - | - | -
_EX_CARBON_MONOXIDE_Deae | CARBON-MONOXIDE [extracellular] ⇌ Carbon monoxide [cytosol] | several | - | - | -
_EX_PUTRESCINE_Deae | PUTRESCINE [extracellular] ⇌ Putrescine [cytosol] | several | - | - | -
_EX_Poly_Hydroxybutyrate_Deae | Poly-Hydroxybutyrate [extracellular] ⇌ PHB [cytosol] | several | - | - | -

Genes: EG11528, EG10748, EG10605, G7322, G7668, BSU38510, G-2941, G-2943, G-2945, G-2982, G-2981, G-2984, G-2983, G-2988, G-2987, G-9518, G-9517, G1G01-4212, G1G01-4213, G-9553, G-9552, HP0086, BSU35840, BSU35650, BSU35520, EG11473, G-2923, G-2922, G-2921, G-2924, G-2925, G-2926, G-2932, G-2931, G-2930, G-2929, G-2928, G-2927, EG12069, EG10807, AT5G23300, EG11963, EG11485, G-17991, G-3842, G-3841, G-15259, G-15258, G-2864, EG10330, EG10331, EG10332, EG10333, HP0193, HP0192, HP0191, EG10369, G-252, G-251, G-10240, G-637, G-636, G-635, G-634, GQT-5779, GQT-5777, GQT-5778, GQT-5776, AT3G02090, AT1G51980, AT5G13430, AT3G27240, ATMG00220, G-15262, G3O-31243, HS00029, HS11349, HS09867, HS00277, HS06753, HS10708, HS08128, HS09077, HS15855, HS05111, EG10934, EG10933, EG10932, EG10931, YDR178W, YKL141W, YKL148C, YLL041C, HS04095, HS01106, HS07690, HS07014, AT5G66760, AT5G40650, AT5G09600, AT4G32210, AT2G46505, AT1G47420, AT1G08480, AT5G62575, AT3G47833, AT2G46390, G-80517, G-80518, G-80513, G-80514, G-80515, G-80516, AT4G37830, AT2G47380, AT3G15640, AT1G80230, ATMG00730, ATMG00160, ATMG01360, Q0045, Q0250, Q0275, YGL187C, YNL052W, YHR051W, YMR256C, YLR395C, YDL067C, YLR038C, YGL191W, BSU14920, BSU14910, BSU14900, BSU14890, HS00026, HS00027, HS00028, HS05494, HS11312, HS06090, HS03462, HS05010, HS09158, HS03606, HS05498, HS05077, HS11040, HS08711, G-12464, G-12465, G-12466, AT4G20150, AT2G31490, AT2G27730, AT2G42310, AT3G57785, AT5G63510, AT3G48680, AT1G47260, AT5G66510, AT3G47930, ATMG00516, ATMG01120, ATMG00665, ATMG00513, ATMG00060, ATMG00510, AT1G49140, ATMG00070, AT5G52840, AT3G08610, AT2G47690, AT4G16450, AT2G02050, AT3G12260, AT3G03100, AT2G33220, AT5G67590, AT5G11770, AT1G79010, AT4G02580, AT2G20360, AT5G08530, AT5G37510, SYNPCC7942_1743, SYNPCC7942_1344, SYNPCC7942_1182, SYNPCC7942_1181, SYNPCC7942_1982, SYNPCC7942_2234, SYNPCC7942_0413, SYNPCC7942_1345, SYNPCC7942_1346, SYNPCC7942_1180, SYNPCC7942_1415, SYNPCC7942_1343, SYNPCC7942_1976, SYNPCC7942_1977, SYNPCC7942_2092, SYNPCC7942_2091, SYNPCC7942_2093, SYNPCC7942_2094, HS08459, HS11253, HS09641, HS03332, HS03864, HS07258, HS09799, HS09048, G66-32694, HS08339, HS00422, HS00036, HS00035, HS00034, HS00033, HS00032, HS00031, HS00030, HS00112, HS05364, HS03370, HS16402, HS05385, HS06589, HS04297, HS09632, HS00037, HS05206, G66-33023, HS10204, HS05539, HS04875, HS14193, HS06786, HS07466, HS09335, HS01908, HS09208, HS06175, HS00843, HS04271, HS01679, HS09306, HS03223, HS07729, EG12083, EG12084, EG12086, EG11774, EG12087, EG12089, EG12093, EG11773, EG12092, EG12091, EG12090, EG12088, EG12082, HS10326, EG12183, EG12414, EG12415, EG12416, EG10642, EG12153, BSU35710, BSU35700, G185E-5445, G-44675, BSU38530, G-44692, G-44722